One subsystem of Gut microbiome atlas model msp_1264c, a genome-scale metabolic model of Dielma fastidiosa (metagenomic species pangenome msp_1264c): 8 reactions.
The model file names no subsystems; reactions are grouped by the subsystem or pathway that their identifiers have in BiGG, VMH, KEGG or MetaCyc, so a group may be only a fragment of its pathway.

1. D-Glucosamine 1-phosphate 1,6-phosphomutase, EC 5.4.2.10, 5.4.2.2
   D-Glucosamine1-phosphate <=> D-Glucosamine phosphate  (cytosol)

2. Acetyl-CoA:D-glucosamine-1-phosphate N-acetyltransferase, EC 2.3.1.157, 2.3.1.4
   Acetyl-CoA + D-Glucosamine1-phosphate => CoA + H+ + N-Acetyl-D-glucosamine1-phosphate  (cytosol)

3. UTP:N-acetyl-alpha-D-glucosamine-1-phosphate uridylyltransferase, EC 2.7.7.23
   UTP + N-Acetyl-D-glucosamine1-phosphate <=> PPi + UDP-N-acetylglucosamine  (cytosol)

4. Phosphoenolpyruvate:UDP-N-acetyl-D-glucosamine, EC 2.5.1.7
   UDP-N-acetylglucosamine + Phosphoenolpyruvate <=> Phosphate + H+ + UDP-N-acetylglucosamine enolpyruvate  (cytosol)

5. UDP-N-acetylmuramate:NADP+ oxidoreductase, EC 1.1.1.158
   NADPH + H+ + UDP-N-acetylglucosamine enolpyruvate => NADP + UDP-MurNAc  (cytosol)

6. Protein-N(pai)-phosphohistidine:sugar N(pai)-phosphotransferase, EC 2.7.1.69
   N-Acetylmuramate + Protein N-pros-phosphohistidine <=> Protein histidine + MurNAc 6-phosphate  (cytosol)

7. N-acetylmuramate 6-phosphate hydrolase, EC 4.2.1.126
   H2O + MurNAc 6-phosphate => D-Lactate + N-Acetyl-D-glucosamine 6-phosphate  (cytosol)

8. N-Acetyl-D-glucosamine-6-phosphate amidohydrolase, EC 3.5.1.25
   H2O + N-Acetyl-D-glucosamine 6-phosphate => Acetate + D-Glucosamine phosphate  (cytosol)

Subsystem: Amino sugar and nucleotide sugar metabolism